A KEGG organism pathway
Organism: Planctomyces sp. SH-PL14 (Prokaryotes > Bacteria > Planctomycetota > Planctomyces)
Genes are placed on KEGG's reference pathway by orthology. The organism may not use every step.

## Reaction sequence 1
(1) D-Glucose 1-phosphate => dTDP-glucose. dTTP + D-Glucose 1-phosphate <=> Diphosphate + dTDP-glucose (R02328, EC 2.7.7.24). Catalysed by glucose-1-phosphate thymidylyltransferase: rmlA (VT03_29560).
(2) dTDP-glucose => dTDP-4-oxo-6-deoxy-D-glucose. dTDP-glucose <=> dTDP-4-oxo-6-deoxy-D-glucose + H2O (R06513, EC 4.2.1.46). Catalysed by dTDP-glucose 4,6-dehydratase: strE_2 (VT03_29055).
(3) dTDP-4-oxo-6-deoxy-D-glucose <=> dTDP-4-dehydro-beta-L-rhamnose (R06514, EC 5.1.3.13). Catalysed by dTDP-4-dehydrorhamnose 3,5-epimerase: rmlC (VT03_24450).
(4) dTDP-4-dehydro-beta-L-rhamnose => dTDP-L-rhamnose. dTDP-L-rhamnose + NADP+ <=> dTDP-4-dehydro-beta-L-rhamnose + NADPH + H+ (R02777, EC 1.1.1.133). Catalysed by dTDP-4-dehydrorhamnose reductase: VT03_32575, rmlD (VT03_14355).

## Reaction sequence 2
(1) D-Fructose 6-phosphate => D-Mannose 6-phosphate. D-Mannose 6-phosphate <=> D-Fructose 6-phosphate (R00772, EC 5.3.1.8). Catalysed by mannose-6-phosphate isomerase: gmuF (VT03_19035), yvyI (VT03_02715).
(2) D-Mannose 6-phosphate <=> D-Mannose 1-phosphate (R01818, EC 5.4.2.8). Catalysed by phosphomannomutase: algC_1 (VT03_06865).
(3) D-Mannose 1-phosphate <=> GDP-mannose. GTP + D-Mannose 1-phosphate <=> Diphosphate + GDP-mannose (R00885, EC 2.7.7.13). Catalysed by mannose-1-phosphate guanylyltransferase: algA (VT03_09785).
(4) GDP-mannose => GDP-4-dehydro-6-deoxy-D-mannose. GDP-mannose <=> GDP-4-dehydro-6-deoxy-D-mannose + H2O (R00888, EC 4.2.1.47). Catalysed by GDPmannose 4,6-dehydratase: gmd_1 (VT03_02690), gmd_2 (VT03_24515).
(5) GDP-4-dehydro-6-deoxy-D-mannose => GDP-4-amino-4,6-dideoxy-alpha-D-mannose. GDP-4-amino-4,6-dideoxy-alpha-D-mannose + 2-Oxoglutarate <=> GDP-4-dehydro-6-deoxy-D-mannose + L-Glutamate (R10460, EC 2.6.1.102). Catalysed by perosamine synthetase: btrR_2 (VT03_30290), btrR_1 (VT03_22770), epsN (VT03_07240).

## Further reactions
UDP-glucose => UDP-glucuronate. UDP-glucose + H2O + 2 NAD+ <=> UDP-glucuronate + 2 NADH + 2 H+ (R00286, EC 1.1.1.22). Catalysed by UDPglucose 6-dehydrogenase: tuaD (VT03_26585).
CDP-glucose => CDP-4-dehydro-6-deoxy-D-glucose. CDP-glucose <=> CDP-4-dehydro-6-deoxy-D-glucose + H2O (R02426, EC 4.2.1.45). Catalysed by CDP-glucose 4,6-dehydratase: rfbG (VT03_17500).
UDP-N-acetyl-alpha-D-glucosamine => UDP-N-acetyl-2-amino-2-deoxy-D-glucuronate. UDP-N-acetyl-alpha-D-glucosamine + 2 NAD+ + H2O <=> UDP-N-acetyl-2-amino-2-deoxy-D-glucuronate + 2 NADH + 2 H+ (R00421, EC 1.1.1.136). Catalysed by UDP-N-acetyl-D-glucosamine dehydrogenase: wbpA (VT03_02730).
UDP-N-acetyl-2-amino-2-deoxy-D-glucuronate => UDP-2-acetamido-2-deoxy-alpha-D-ribo-hex-3-uluronate. UDP-N-acetyl-2-amino-2-deoxy-D-glucuronate + NAD+ <=> UDP-2-acetamido-2-deoxy-alpha-D-ribo-hex-3-uluronate + NADH + H+ (R10140, EC 1.1.1.335). Catalysed by UDP-N-acetyl-2-amino-2-deoxyglucuronate dehydrogenase: afr_3 (VT03_19395).
dTDP-4-oxo-6-deoxy-D-glucose => dTDP-4-amino-4,6-dideoxy-D-galactose. dTDP-4-amino-4,6-dideoxy-D-galactose + 2-Oxoglutarate <=> dTDP-4-oxo-6-deoxy-D-glucose + L-Glutamate (R04438, EC 2.6.1.59). Catalysed by dTDP-4-amino-4,6-dideoxygalactose transaminase: rffA (VT03_11980).
UDP-N-acetyl-alpha-D-glucosamine <=> UDP-N-acetyl-D-mannosamine (R00420, EC 5.1.3.14). Catalysed by UDP-N-acetylglucosamine 2-epimerase (non-hydrolysing): legG (VT03_18855), wbpI (VT03_02640).
N-Acetyl-alpha-D-glucosamine 1-phosphate => UDP-N-acetyl-alpha-D-glucosamine. UTP + N-Acetyl-alpha-D-glucosamine 1-phosphate <=> Diphosphate + UDP-N-acetyl-alpha-D-glucosamine (R00416, EC 2.7.7.23). Catalysed by bifunctional UDP-N-acetylglucosamine pyrophosphorylase / glucosamine-1-phosphate N-acetyltransferase: glmU_3 (VT03_32790).

## Other genes on the map
rfbE (VT03_24280): CDP-paratose 2-epimerase [K01784; EC 5.1.3.2]
rmd (VT03_02700): GDP-6-deoxy-D-mannose reductase [K01784; EC 5.1.3.2]
strE_1 (VT03_08720): dTDP-glucose 4,6-dehydratase [K01784; EC 5.1.3.2]
VT03_07475: UDP-glucose 4-epimerase [K01784; EC 5.1.3.2]
VT03_26770: UDP-glucose 4-epimerase [K01784; EC 5.1.3.2]
glf (VT03_30565): UDP-galactopyranose mutase [K01854; EC 5.4.99.9]
rffG (VT03_15770): dTDP-glucose 4,6-dehydratase 2 [K08679; EC 5.1.3.6]

The pathway described above: O-Antigen nucleotide sugar biosynthesis - Planctomyces sp. SH-PL14
KEGG pathway pls00541
Class: Metabolism > Glycan biosynthesis and metabolism

## Modules complete in this genome
dTDP-L-Rha biosynthesis, Glc-1P => dTDP-L-Rha (M00793)
GDP-D-Rha4N biosynthesis, Fru-6P => GDP-D-Rha4N (M01006)
